iMK_draft06 (jdtibochab/sensitivityAnalysis): Phosphoglycerolipid metabolism (part 3 of 5)
Organism: an organism or community that the file does not name
502 reactions and 28 genes.
The model file names no subsystems; reactions are grouped by the subsystem or pathway that their identifiers have in BiGG, VMH, KEGG or MetaCyc, so a group may be only a fragment of its pathway.

194. Diacylglycerol kinase(18:1(9Z)/18:0) (DAGK_OLE_STC_c)
   1,2-Diacyl-sn-glycerol(18:1(9Z)/18:0) + ATP C10H12N5O13P3 → 1-9-octadecenoyl-2-octadecanoyl-sn-glycerol-3-phosphate + ADP C10H12N5O10P2 + H+  (cytosol)
   Genes: CylT006033-RA
   Note: Reaction included by getModelFromHomology

195. Diacylglycerol kinase(18:1(9Z)/18:1(9Z)) (DAGK_OLE_OLE_c)
   1,2-Diacyl-sn-glycerol (dioctadec-9-enoyl, n-C18 1) + ATP C10H12N5O13P3 → 1,2-dioctadec-9-enoyl-sn-glycerol 3-phosphate + ADP C10H12N5O10P2 + H+  (cytosol)
   Genes: CylT006033-RA
   Note: Reaction included by getModelFromHomology

196. Diacylglycerol kinase(18:1(9Z)/20:5(5Z,8Z,11Z,14Z,17Z)) (DAGK_OLE_EPA_c)
   1,2-Diacyl-sn-glycerol(18:1(9Z)/20:5(5Z,8Z,11Z,14Z,17Z)) + ATP C10H12N5O13P3 → 1-9-octadecenoyl-2-5,8,11,14,17-eicosapentaenoyl-sn-glycerol-3-phosphate + ADP C10H12N5O10P2 + H+  (cytosol)
   Genes: CylT006033-RA
   Note: Reaction included by getModelFromHomology

197. Diacylglycerol kinase(18:1(9Z)/22:6(4Z,7Z,10Z,13Z,16Z,19Z)) (DAGK_OLE_DHA_c)
   1,2-Diacyl-sn-glycerol(18:1(9Z)/22:6(4Z,7Z,10Z,13Z,16Z,19Z)) + ATP C10H12N5O13P3 → 1-9-octadecenoyl-2-4,7,10,13,16,19-docosahexaenoyl-sn-glycerol-3-phosphate + ADP C10H12N5O10P2 + H+  (cytosol)
   Genes: CylT006033-RA
   Note: Reaction included by getModelFromHomology

198. Diacylglycerol kinase(20:5(5Z,8Z,11Z,14Z,17Z)/14:0) (DAGK_EPA_MYRS_c)
   1,2-Diacyl-sn-glycerol(20:5(5Z,8Z,11Z,14Z,17Z)/14:0) + ATP C10H12N5O13P3 → 1-5,8,11,14,17-eicosapentaenoyl-2-tetradecanoyl-sn-glycerol-3-phosphate + ADP C10H12N5O10P2 + H+  (cytosol)
   Genes: CylT006033-RA
   Note: Reaction included by getModelFromHomology

199. Diacylglycerol kinase(20:5(5Z,8Z,11Z,14Z,17Z)/16:0) (DAGK_EPA_PALM_c)
   1,2-Diacyl-sn-glycerol(20:5(5Z,8Z,11Z,14Z,17Z)/16:0) + ATP C10H12N5O13P3 → 1-5,8,11,14,17-eicosapentaenoyl-2-hexadecanoyl-sn-glycerol-3-phosphate + ADP C10H12N5O10P2 + H+  (cytosol)
   Genes: CylT006033-RA
   Note: Reaction included by getModelFromHomology

200. Diacylglycerol kinase(20:5(5Z,8Z,11Z,14Z,17Z)/16:1(9Z)) (DAGK_EPA_HDE_c)
   1,2-Diacyl-sn-glycerol(20:5(5Z,8Z,11Z,14Z,17Z)/16:1(9Z)) + ATP C10H12N5O13P3 → 1-5,8,11,14,17-eicosapentaenoyl-2-9-hexadecenoyl-sn-glycerol-3-phosphate + ADP C10H12N5O10P2 + H+  (cytosol)
   Genes: CylT006033-RA
   Note: Reaction included by getModelFromHomology

201. Diacylglycerol kinase(20:5(5Z,8Z,11Z,14Z,17Z)/18:0) (DAGK_EPA_STC_c)
   1,2-Diacyl-sn-glycerol(20:5(5Z,8Z,11Z,14Z,17Z)/18:0) + ATP C10H12N5O13P3 → 1-5,8,11,14,17-eicosapentaenoyl-2-octadecanoyl-sn-glycerol-3-phosphate + ADP C10H12N5O10P2 + H+  (cytosol)
   Genes: CylT006033-RA
   Note: Reaction included by getModelFromHomology

202. Diacylglycerol kinase(20:5(5Z,8Z,11Z,14Z,17Z)/18:1(9Z)) (DAGK_EPA_OLE_c)
   1,2-Diacyl-sn-glycerol(20:5(5Z,8Z,11Z,14Z,17Z)/18:1(9Z)) + ATP C10H12N5O13P3 → 1-5,8,11,14,17-eicosapentaenoyl-2-9-octadecenoyl-sn-glycerol-3-phosphate + ADP C10H12N5O10P2 + H+  (cytosol)
   Genes: CylT006033-RA
   Note: Reaction included by getModelFromHomology

203. Diacylglycerol kinase(20:5(5Z,8Z,11Z,14Z,17Z)/20:5(5Z,8Z,11Z,14Z,17Z)) (DAGK_EPA_EPA_c)
   1,2-Diacyl-sn-glycerol(20:5(5Z,8Z,11Z,14Z,17Z)/20:5(5Z,8Z,11Z,14Z,17Z)) + ATP C10H12N5O13P3 → 1-5,8,11,14,17-eicosapentaenoyl-2-5,8,11,14,17-eicosapentaenoyl-sn-glycerol-3-phosphate + ADP C10H12N5O10P2 + H+  (cytosol)
   Genes: CylT006033-RA
   Note: Reaction included by getModelFromHomology

204. Diacylglycerol kinase(20:5(5Z,8Z,11Z,14Z,17Z)/22:6(4Z,7Z,10Z,13Z,16Z,19Z)) (DAGK_EPA_DHA_c)
   1,2-Diacyl-sn-glycerol(20:5(5Z,8Z,11Z,14Z,17Z)/22:6(4Z,7Z,10Z,13Z,16Z,19Z)) + ATP C10H12N5O13P3 → 1-5,8,11,14,17-eicosapentaenoyl-2-4,7,10,13,16,19-docosahexaenoyl-sn-glycerol-3-phosphate + ADP C10H12N5O10P2 + H+  (cytosol)
   Genes: CylT006033-RA
   Note: Reaction included by getModelFromHomology

205. Diacylglycerol kinase(22:6(4Z,7Z,10Z,13Z,16Z,19Z)/14:0) (DAGK_DHA_MYRS_c)
   1,2-Diacyl-sn-glycerol(22:6(4Z,7Z,10Z,13Z,16Z,19Z)/14:0) + ATP C10H12N5O13P3 → 1-4,7,10,13,16,19-docosahexaenoyl-2-tetradecanoyl-sn-glycerol-3-phosphate + ADP C10H12N5O10P2 + H+  (cytosol)
   Genes: CylT006033-RA
   Note: Reaction included by getModelFromHomology

206. Diacylglycerol kinase(22:6(4Z,7Z,10Z,13Z,16Z,19Z)/16:0) (DAGK_DHA_PALM_c)
   1,2-Diacyl-sn-glycerol(22:6(4Z,7Z,10Z,13Z,16Z,19Z)/16:0) + ATP C10H12N5O13P3 → 1-4,7,10,13,16,19-docosahexaenoyl-2-hexadecanoyl-sn-glycerol-3-phosphate + ADP C10H12N5O10P2 + H+  (cytosol)
   Genes: CylT006033-RA
   Note: Reaction included by getModelFromHomology

207. Diacylglycerol kinase(22:6(4Z,7Z,10Z,13Z,16Z,19Z)/16:1(9Z)) (DAGK_DHA_HDE_c)
   1,2-Diacyl-sn-glycerol(22:6(4Z,7Z,10Z,13Z,16Z,19Z)/16:1(9Z)) + ATP C10H12N5O13P3 → 1-4,7,10,13,16,19-docosahexaenoyl-2-9-hexadecenoyl-sn-glycerol-3-phosphate + ADP C10H12N5O10P2 + H+  (cytosol)
   Genes: CylT006033-RA
   Note: Reaction included by getModelFromHomology

208. Diacylglycerol kinase(22:6(4Z,7Z,10Z,13Z,16Z,19Z)/18:0) (DAGK_DHA_STC_c)
   1,2-Diacyl-sn-glycerol(22:6(4Z,7Z,10Z,13Z,16Z,19Z)/18:0) + ATP C10H12N5O13P3 → 1-4,7,10,13,16,19-docosahexaenoyl-2-octadecanoyl-sn-glycerol-3-phosphate + ADP C10H12N5O10P2 + H+  (cytosol)
   Genes: CylT006033-RA
   Note: Reaction included by getModelFromHomology

209. Diacylglycerol kinase(22:6(4Z,7Z,10Z,13Z,16Z,19Z)/18:1(9Z)) (DAGK_DHA_OLE_c)
   1,2-Diacyl-sn-glycerol(22:6(4Z,7Z,10Z,13Z,16Z,19Z)/18:1(9Z)) + ATP C10H12N5O13P3 → 1-4,7,10,13,16,19-docosahexaenoyl-2-9-octadecenoyl-sn-glycerol-3-phosphate + ADP C10H12N5O10P2 + H+  (cytosol)
   Genes: CylT006033-RA
   Note: Reaction included by getModelFromHomology

210. Diacylglycerol kinase(22:6(4Z,7Z,10Z,13Z,16Z,19Z)/20:5(5Z,8Z,11Z,14Z,17Z)) (DAGK_DHA_EPA_c)
   1,2-Diacyl-sn-glycerol(22:6(4Z,7Z,10Z,13Z,16Z,19Z)/20:5(5Z,8Z,11Z,14Z,17Z)) + ATP C10H12N5O13P3 → 1-4,7,10,13,16,19-docosahexaenoyl-2-5,8,11,14,17-eicosapentaenoyl-sn-glycerol-3-phosphate + ADP C10H12N5O10P2 + H+  (cytosol)
   Genes: CylT006033-RA
   Note: Reaction included by getModelFromHomology

211. Diacylglycerol kinase(22:6(4Z,7Z,10Z,13Z,16Z,19Z)/22:6(4Z,7Z,10Z,13Z,16Z,19Z)) (DAGK_DHA_DHA_c)
   1,2-Diacyl-sn-glycerol(22:6(4Z,7Z,10Z,13Z,16Z,19Z)/22:6(4Z,7Z,10Z,13Z,16Z,19Z)) + ATP C10H12N5O13P3 → 1-4,7,10,13,16,19-docosahexaenoyl-2-4,7,10,13,16,19-docosahexaenoyl-sn-glycerol-3-phosphate + ADP C10H12N5O10P2 + H+  (cytosol)
   Genes: CylT006033-RA
   Note: Reaction included by getModelFromHomology

212. Diacylglycerol kinase(14:0/18:2(9Z,12Z)) (DAGK_MYRS_LNA_c)
   1,2-Diacyl-sn-glycerol(14:0/18:2(9Z,12Z)) + ATP C10H12N5O13P3 → 1-tetradecanoyl-2-9,12-octadecadienoyl-sn-glycerol-3-phosphate + ADP C10H12N5O10P2 + H+  (cytosol)
   Genes: CylT006033-RA
   Note: Reaction included by getModelFromHomology

213. Diacylglycerol kinase(16:0/18:2(9Z,12Z)) (DAGK_PALM_LNA_c)
   1,2-Diacyl-sn-glycerol(16:0/18:2(9Z,12Z)) + ATP C10H12N5O13P3 → 1-hexadecanoyl-2-9,12-octadecadienoyl-sn-glycerol-3-phosphate + ADP C10H12N5O10P2 + H+  (cytosol)
   Genes: CylT006033-RA
   Note: Reaction included by getModelFromHomology

214. Diacylglycerol kinase(16:1(9Z)/18:2(9Z,12Z)) (DAGK_HDE_LNA_c)
   1,2-Diacyl-sn-glycerol(16:1(9Z)/18:2(9Z,12Z)) + ATP C10H12N5O13P3 → 1-9-hexadecenoyl-2-9,12-octadecadienoyl-sn-glycerol-3-phosphate + ADP C10H12N5O10P2 + H+  (cytosol)
   Genes: CylT006033-RA
   Note: Reaction included by getModelFromHomology

215. Diacylglycerol kinase(18:0/18:2(9Z,12Z)) (DAGK_STC_LNA_c)
   1,2-Diacyl-sn-glycerol(18:0/18:2(9Z,12Z)) + ATP C10H12N5O13P3 → 1-octadecanoyl-2-9,12-octadecadienoyl-sn-glycerol-3-phosphate + ADP C10H12N5O10P2 + H+  (cytosol)
   Genes: CylT006033-RA
   Note: Reaction included by getModelFromHomology

216. Diacylglycerol kinase(18:2(9Z,12Z)/14:0) (DAGK_LNA_MYRS_c)
   1,2-Diacyl-sn-glycerol(18:2(9Z,12Z)/14:0) + ATP C10H12N5O13P3 → 1-9,12-octadecadienoyl-2-tetradecanoyl-sn-glycerol-3-phosphate + ADP C10H12N5O10P2 + H+  (cytosol)
   Genes: CylT006033-RA
   Note: Reaction included by getModelFromHomology

217. Diacylglycerol kinase(18:2(9Z,12Z)/16:0) (DAGK_LNA_PALM_c)
   1,2-Diacyl-sn-glycerol(18:2(9Z,12Z)/16:0) + ATP C10H12N5O13P3 → 1-9,12-octadecadienoyl-2-hexadecanoyl-sn-glycerol-3-phosphate + ADP C10H12N5O10P2 + H+  (cytosol)
   Genes: CylT006033-RA
   Note: Reaction included by getModelFromHomology

218. Diacylglycerol kinase(18:2(9Z,12Z)/16:1(9Z)) (DAGK_LNA_HDE_c)
   1,2-Diacyl-sn-glycerol(18:2(9Z,12Z)/16:1(9Z)) + ATP C10H12N5O13P3 → 1-9,12-octadecadienoyl-2-9-hexadecenoyl-sn-glycerol-3-phosphate + ADP C10H12N5O10P2 + H+  (cytosol)
   Genes: CylT006033-RA
   Note: Reaction included by getModelFromHomology

219. Diacylglycerol kinase(18:2(9Z,12Z)/18:0) (DAGK_LNA_STC_c)
   1,2-Diacyl-sn-glycerol(18:2(9Z,12Z)/18:0) + ATP C10H12N5O13P3 → 1-9,12-octadecadienoyl-2-octadecanoyl-sn-glycerol-3-phosphate + ADP C10H12N5O10P2 + H+  (cytosol)
   Genes: CylT006033-RA
   Note: Reaction included by getModelFromHomology

220. Diacylglycerol kinase(18:2(9Z,12Z)/18:1(9Z)) (DAGK_LNA_OLE_c)
   1,2-Diacyl-sn-glycerol(18:2(9Z,12Z)/18:1(9Z)) + ATP C10H12N5O13P3 → 1-9,12-octadecadienoyl-2-9-octadecenoyl-sn-glycerol-3-phosphate + ADP C10H12N5O10P2 + H+  (cytosol)
   Genes: CylT006033-RA
   Note: Reaction included by getModelFromHomology

221. Diacylglycerol kinase(18:2(9Z,12Z)/18:2(9Z,12Z)) (DAGK_LNA_LNA_c)
   1,2-Diacyl-sn-glycerol (dioctadec-9-12-dienoyl, n-C18 2) + ATP C10H12N5O13P3 → 1,2-dioctadec-9-12-dienoyl-sn-glycerol 3-phosphate + ADP C10H12N5O10P2 + H+  (cytosol)
   Genes: CylT006033-RA
   Note: Reaction included by getModelFromHomology

222. Diacylglycerol kinase(18:1(9Z)/18:2(9Z,12Z)) (DAGK_OLE_LNA_c)
   1,2-Diacyl-sn-glycerol(18:1(9Z)/18:2(9Z,12Z)) + ATP C10H12N5O13P3 → 1-9-octadecenoyl-2-9,12-octadecadienoyl-sn-glycerol-3-phosphate + ADP C10H12N5O10P2 + H+  (cytosol)
   Genes: CylT006033-RA
   Note: Reaction included by getModelFromHomology

223. Diacylglycerol kinase(18:2(9Z,12Z)/20:5(5Z,8Z,11Z,14Z,17Z)) (DAGK_LNA_EPA_c)
   1,2-Diacyl-sn-glycerol(18:2(9Z,12Z)/20:5(5Z,8Z,11Z,14Z,17Z)) + ATP C10H12N5O13P3 → 1-9,12-octadecadienoyl-2-5,8,11,14,17-eicosapentaenoyl-sn-glycerol-3-phosphate + ADP C10H12N5O10P2 + H+  (cytosol)
   Genes: CylT006033-RA
   Note: Reaction included by getModelFromHomology

224. Diacylglycerol kinase(18:2(9Z,12Z)/22:6(4Z,7Z,10Z,13Z,16Z,19Z)) (DAGK_LNA_DHA_c)
   1,2-Diacyl-sn-glycerol(18:2(9Z,12Z)/22:6(4Z,7Z,10Z,13Z,16Z,19Z)) + ATP C10H12N5O13P3 → 1-9,12-octadecadienoyl-2-4,7,10,13,16,19-docosahexaenoyl-sn-glycerol-3-phosphate + ADP C10H12N5O10P2 + H+  (cytosol)
   Genes: CylT006033-RA
   Note: Reaction included by getModelFromHomology

225. Diacylglycerol kinase(20:5(5Z,8Z,11Z,14Z,17Z)/18:2(9Z,12Z)) (DAGK_EPA_LNA_c)
   1,2-Diacyl-sn-glycerol(20:5(5Z,8Z,11Z,14Z,17Z)/18:2(9Z,12Z)) + ATP C10H12N5O13P3 → 1-5,8,11,14,17-eicosapentaenoyl-2-9,12-octadecadienoyl-sn-glycerol-3-phosphate + ADP C10H12N5O10P2 + H+  (cytosol)
   Genes: CylT006033-RA
   Note: Reaction included by getModelFromHomology

226. Diacylglycerol kinase(22:6(4Z,7Z,10Z,13Z,16Z,19Z)/18:2(9Z,12Z)) (DAGK_DHA_LNA_c)
   1,2-Diacyl-sn-glycerol(22:6(4Z,7Z,10Z,13Z,16Z,19Z)/18:2(9Z,12Z)) + ATP C10H12N5O13P3 → 1-4,7,10,13,16,19-docosahexaenoyl-2-9,12-octadecadienoyl-sn-glycerol-3-phosphate + ADP C10H12N5O10P2 + H+  (cytosol)
   Genes: CylT006033-RA
   Note: Reaction included by getModelFromHomology

227. Diacylglycerol kinase(14:0/18:3(6Z,9Z,12Z)) (DAGK_MYRS_GLNA_c)
   1,2-Diacyl-sn-glycerol(14:0/18:3(6Z,9Z,12Z)) + ATP C10H12N5O13P3 → 1-tetradecanoyl-2-6,9,12-octadecatrienoyl-sn-glycerol-3-phosphate + ADP C10H12N5O10P2 + H+  (cytosol)
   Genes: CylT006033-RA
   Note: Reaction included by getModelFromHomology

228. Diacylglycerol kinase(16:0/18:3(6Z,9Z,12Z)) (DAGK_PALM_GLNA_c)
   1,2-Diacyl-sn-glycerol(16:0/18:3(6Z,9Z,12Z)) + ATP C10H12N5O13P3 → 1-hexadecanoyl-2-6,9,12-octadecatrienoyl-sn-glycerol-3-phosphate + ADP C10H12N5O10P2 + H+  (cytosol)
   Genes: CylT006033-RA
   Note: Reaction included by getModelFromHomology

229. Diacylglycerol kinase(16:1(9Z)/18:3(6Z,9Z,12Z)) (DAGK_HDE_GLNA_c)
   1,2-Diacyl-sn-glycerol(16:1(9Z)/18:3(6Z,9Z,12Z)) + ATP C10H12N5O13P3 → 1-9-hexadecenoyl-2-6,9,12-octadecatrienoyl-sn-glycerol-3-phosphate + ADP C10H12N5O10P2 + H+  (cytosol)
   Genes: CylT006033-RA
   Note: Reaction included by getModelFromHomology

230. Diacylglycerol kinase(18:0/18:3(6Z,9Z,12Z)) (DAGK_STC_GLNA_c)
   1,2-Diacyl-sn-glycerol(18:0/18:3(6Z,9Z,12Z)) + ATP C10H12N5O13P3 → 1-octadecanoyl-2-6,9,12-octadecatrienoyl-sn-glycerol-3-phosphate + ADP C10H12N5O10P2 + H+  (cytosol)
   Genes: CylT006033-RA
   Note: Reaction included by getModelFromHomology

231. Diacylglycerol kinase(18:2(9Z,12Z)/18:3(6Z,9Z,12Z)) (DAGK_LNA_GLNA_c)
   1,2-Diacyl-sn-glycerol(18:2(9Z,12Z)/18:3(6Z,9Z,12Z)) + ATP C10H12N5O13P3 → 1-9,12-octadecadienoyl-2-6,9,12-octadecatrienoyl-sn-glycerol-3-phosphate + ADP C10H12N5O10P2 + H+  (cytosol)
   Genes: CylT006033-RA
   Note: Reaction included by getModelFromHomology

232. Diacylglycerol kinase(18:1(9Z)/18:3(6Z,9Z,12Z)) (DAGK_OLE_GLNA_c)
   1,2-Diacyl-sn-glycerol(18:1(9Z)/18:3(6Z,9Z,12Z)) + ATP C10H12N5O13P3 → 1-9-octadecenoyl-2-6,9,12-octadecatrienoyl-sn-glycerol-3-phosphate + ADP C10H12N5O10P2 + H+  (cytosol)
   Genes: CylT006033-RA
   Note: Reaction included by getModelFromHomology

233. Diacylglycerol kinase(20:5(5Z,8Z,11Z,14Z,17Z)/18:3(6Z,9Z,12Z)) (DAGK_EPA_GLNA_c)
   1,2-Diacyl-sn-glycerol(20:5(5Z,8Z,11Z,14Z,17Z)/18:3(6Z,9Z,12Z)) + ATP C10H12N5O13P3 → 1-5,8,11,14,17-eicosapentaenoyl-2-6,9,12-octadecatrienoyl-sn-glycerol-3-phosphate + ADP C10H12N5O10P2 + H+  (cytosol)
   Genes: CylT006033-RA
   Note: Reaction included by getModelFromHomology

234. Diacylglycerol kinase(22:6(4Z,7Z,10Z,13Z,16Z,19Z)/18:3(6Z,9Z,12Z)) (DAGK_DHA_GLNA_c)
   1,2-Diacyl-sn-glycerol(22:6(4Z,7Z,10Z,13Z,16Z,19Z)/18:3(6Z,9Z,12Z)) + ATP C10H12N5O13P3 → 1-4,7,10,13,16,19-docosahexaenoyl-2-6,9,12-octadecatrienoyl-sn-glycerol-3-phosphate + ADP C10H12N5O10P2 + H+  (cytosol)
   Genes: CylT006033-RA
   Note: Reaction included by getModelFromHomology

235. Diacylglycerol kinase(14:0/18:3(9Z,12Z,15Z)) (DAGK_MYRS_ALNA_c)
   1,2-Diacyl-sn-glycerol(14:0/18:3(9Z,12Z,15Z)) + ATP C10H12N5O13P3 → 1-tetradecanoyl-2-9,12,15-octadecatrienoyl-sn-glycerol-3-phosphate + ADP C10H12N5O10P2 + H+  (cytosol)
   Genes: CylT006033-RA
   Note: Reaction included by getModelFromHomology

236. Diacylglycerol kinase(16:0/18:3(9Z,12Z,15Z)) (DAGK_PALM_ALNA_c)
   1,2-Diacyl-sn-glycerol(16:0/18:3(9Z,12Z,15Z)) + ATP C10H12N5O13P3 → 1-hexadecanoyl-2-9,12,15-octadecatrienoyl-sn-glycerol-3-phosphate + ADP C10H12N5O10P2 + H+  (cytosol)
   Genes: CylT006033-RA
   Note: Reaction included by getModelFromHomology

237. Diacylglycerol kinase(16:1(9Z)/18:3(9Z,12Z,15Z)) (DAGK_HDE_ALNA_c)
   1,2-Diacyl-sn-glycerol(16:1(9Z)/18:3(9Z,12Z,15Z)) + ATP C10H12N5O13P3 → 1-9-hexadecenoyl-2-9,12,15-octadecatrienoyl-sn-glycerol-3-phosphate + ADP C10H12N5O10P2 + H+  (cytosol)
   Genes: CylT006033-RA
   Note: Reaction included by getModelFromHomology

238. Diacylglycerol kinase(18:0/18:3(9Z,12Z,15Z)) (DAGK_STC_ALNA_c)
   1,2-Diacyl-sn-glycerol(18:0/18:3(9Z,12Z,15Z)) + ATP C10H12N5O13P3 → 1-octadecanoyl-2-9,12,15-octadecatrienoyl-sn-glycerol-3-phosphate + ADP C10H12N5O10P2 + H+  (cytosol)
   Genes: CylT006033-RA
   Note: Reaction included by getModelFromHomology

239. Diacylglycerol kinase(18:2(9Z,12Z)/18:3(9Z,12Z,15Z)) (DAGK_LNA_ALNA_c)
   1,2-Diacyl-sn-glycerol(18:2(9Z,12Z)/18:3(9Z,12Z,15Z)) + ATP C10H12N5O13P3 → 1-9,12-octadecadienoyl-2-9,12,15-octadecatrienoyl-sn-glycerol-3-phosphate + ADP C10H12N5O10P2 + H+  (cytosol)
   Genes: CylT006033-RA
   Note: Reaction included by getModelFromHomology

240. Diacylglycerol kinase(18:1(9Z)/18:3(9Z,12Z,15Z)) (DAGK_OLE_ALNA_c)
   1,2-Diacyl-sn-glycerol(18:1(9Z)/18:3(9Z,12Z,15Z)) + ATP C10H12N5O13P3 → 1-9-octadecenoyl-2-9,12,15-octadecatrienoyl-sn-glycerol-3-phosphate + ADP C10H12N5O10P2 + H+  (cytosol)
   Genes: CylT006033-RA
   Note: Reaction included by getModelFromHomology

241. Diacylglycerol kinase(20:5(5Z,8Z,11Z,14Z,17Z)/18:3(9Z,12Z,15Z)) (DAGK_EPA_ALNA_c)
   1,2-Diacyl-sn-glycerol(20:5(5Z,8Z,11Z,14Z,17Z)/18:3(9Z,12Z,15Z)) + ATP C10H12N5O13P3 → 1-5,8,11,14,17-eicosapentaenoyl-2-9,12,15-octadecatrienoyl-sn-glycerol-3-phosphate + ADP C10H12N5O10P2 + H+  (cytosol)
   Genes: CylT006033-RA
   Note: Reaction included by getModelFromHomology

242. Diacylglycerol kinase(22:6(4Z,7Z,10Z,13Z,16Z,19Z)/18:3(9Z,12Z,15Z)) (DAGK_DHA_ALNA_c)
   1,2-Diacyl-sn-glycerol(22:6(4Z,7Z,10Z,13Z,16Z,19Z)/18:3(9Z,12Z,15Z)) + ATP C10H12N5O13P3 → 1-4,7,10,13,16,19-docosahexaenoyl-2-9,12,15-octadecatrienoyl-sn-glycerol-3-phosphate + ADP C10H12N5O10P2 + H+  (cytosol)
   Genes: CylT006033-RA
   Note: Reaction included by getModelFromHomology

243. Diacylglycerol kinase(14:0/20:4(5Z,8Z,11Z,14Z)) (DAGK_MYRS_ARA_c)
   1,2-Diacyl-sn-glycerol(14:0/20:4(5Z,8Z,11Z,14Z)) + ATP C10H12N5O13P3 → 1-tetradecanoyl-2-5,8,11,14-eicosatetraenoyl-sn-glycerol-3-phosphate + ADP C10H12N5O10P2 + H+  (cytosol)
   Genes: CylT006033-RA
   Note: Reaction included by getModelFromHomology

244. Diacylglycerol kinase(16:0/20:4(5Z,8Z,11Z,14Z)) (DAGK_PALM_ARA_c)
   1,2-Diacyl-sn-glycerol(16:0/20:4(5Z,8Z,11Z,14Z)) + ATP C10H12N5O13P3 → 1-hexadecanoyl-2-5,8,11,14-eicosatetraenoyl-sn-glycerol-3-phosphate + ADP C10H12N5O10P2 + H+  (cytosol)
   Genes: CylT006033-RA
   Note: Reaction included by getModelFromHomology

245. Diacylglycerol kinase(16:1(9Z)/20:4(5Z,8Z,11Z,14Z)) (DAGK_HDE_ARA_c)
   1,2-Diacyl-sn-glycerol(16:1(9Z)/20:4(5Z,8Z,11Z,14Z)) + ATP C10H12N5O13P3 → 1-9-hexadecenoyl-2-5,8,11,14-eicosatetraenoyl-sn-glycerol-3-phosphate + ADP C10H12N5O10P2 + H+  (cytosol)
   Genes: CylT006033-RA
   Note: Reaction included by getModelFromHomology

246. Diacylglycerol kinase(18:0/20:4(5Z,8Z,11Z,14Z)) (DAGK_STC_ARA_c)
   1,2-Diacyl-sn-glycerol(18:0/20:4(5Z,8Z,11Z,14Z)) + ATP C10H12N5O13P3 → 1-octadecanoyl-2-5,8,11,14-eicosatetraenoyl-sn-glycerol-3-phosphate + ADP C10H12N5O10P2 + H+  (cytosol)
   Genes: CylT006033-RA
   Note: Reaction included by getModelFromHomology

247. Diacylglycerol kinase(18:2(9Z,12Z)/20:4(5Z,8Z,11Z,14Z)) (DAGK_LNA_ARA_c)
   1,2-Diacyl-sn-glycerol(18:2(9Z,12Z)/20:4(5Z,8Z,11Z,14Z)) + ATP C10H12N5O13P3 → 1-9,12-octadecadienoyl-2-5,8,11,14-eicosatetraenoyl-sn-glycerol-3-phosphate + ADP C10H12N5O10P2 + H+  (cytosol)
   Genes: CylT006033-RA
   Note: Reaction included by getModelFromHomology

248. Diacylglycerol kinase(18:1(9Z)/20:4(5Z,8Z,11Z,14Z)) (DAGK_OLE_ARA_c)
   1,2-Diacyl-sn-glycerol(18:1(9Z)/20:4(5Z,8Z,11Z,14Z)) + ATP C10H12N5O13P3 → 1-9-octadecenoyl-2-5,8,11,14-eicosatetraenoyl-sn-glycerol-3-phosphate + ADP C10H12N5O10P2 + H+  (cytosol)
   Genes: CylT006033-RA
   Note: Reaction included by getModelFromHomology

249. Diacylglycerol kinase(20:5(5Z,8Z,11Z,14Z,17Z)/20:4(5Z,8Z,11Z,14Z)) (DAGK_EPA_ARA_c)
   1,2-Diacyl-sn-glycerol(20:5(5Z,8Z,11Z,14Z,17Z)/20:4(5Z,8Z,11Z,14Z)) + ATP C10H12N5O13P3 → 1-5,8,11,14,17-eicosapentaenoyl-2-5,8,11,14-eicosatetraenoyl-sn-glycerol-3-phosphate + ADP C10H12N5O10P2 + H+  (cytosol)
   Genes: CylT006033-RA
   Note: Reaction included by getModelFromHomology

250. Diacylglycerol kinase(22:6(4Z,7Z,10Z,13Z,16Z,19Z)/20:4(5Z,8Z,11Z,14Z)) (DAGK_DHA_ARA_c)
   1,2-Diacyl-sn-glycerol(22:6(4Z,7Z,10Z,13Z,16Z,19Z)/20:4(5Z,8Z,11Z,14Z)) + ATP C10H12N5O13P3 → 1-4,7,10,13,16,19-docosahexaenoyl-2-5,8,11,14-eicosatetraenoyl-sn-glycerol-3-phosphate + ADP C10H12N5O10P2 + H+  (cytosol)
   Genes: CylT006033-RA
   Note: Reaction included by getModelFromHomology

251. CDP-diacylglycerol: myo-inositol 3-phosphatidyl transferase (16:0/16:0) (CDIPT_PALM_PALM_c)
   CDP-1,2-diacyl-sn-glycerol(16:0/16:0) + Myo-Inositol → CMP C9H12N3O8P + H+ + Phosphatidylinositol(16:0/16:0)  (cytosol)
   Genes: CylT029392-RA
   Note: Reaction included by getModelFromHomology

252. CDP-diacylglycerol: myo-inositol 3-phosphatidyl transferase (16:0/16:1(9Z)) (CDIPT_PALM_HDE_c)
   CDP-1,2-diacyl-sn-glycerol(16:0/16:1(9Z)) + Myo-Inositol → CMP C9H12N3O8P + H+ + Phosphatidylinositol(16:0/16:1(9Z))  (cytosol)
   Genes: CylT029392-RA
   Note: Reaction included by getModelFromHomology

253. CDP-diacylglycerol: myo-inositol 3-phosphatidyl transferase (16:0/20:5(5Z,8Z,11Z,14Z,17Z)) (CDIPT_PALM_EPA_c)
   CDP-1,2-diacyl-sn-glycerol(16:0/20:5(5Z,8Z,11Z,14Z,17Z)) + Myo-Inositol → CMP C9H12N3O8P + H+ + Phosphatidylinositol(16:0/20:5(5Z,8Z,11Z,14Z,17Z))  (cytosol)
   Genes: CylT029392-RA
   Note: Reaction included by getModelFromHomology

254. CDP-diacylglycerol: myo-inositol 3-phosphatidyl transferase (16:1(9Z)/16:0) (CDIPT_HDE_PALM_c)
   CDP-1,2-diacyl-sn-glycerol(16:1(9Z)/16:0) + Myo-Inositol → CMP C9H12N3O8P + H+ + Phosphatidylinositol(16:1(9Z)/16:0)  (cytosol)
   Genes: CylT029392-RA
   Note: Reaction included by getModelFromHomology

255. CDP-diacylglycerol: myo-inositol 3-phosphatidyl transferase (16:1(9Z)/16:1(9Z)) (CDIPT_HDE_HDE_c)
   CDP-1,2-diacyl-sn-glycerol(16:1(9Z)/16:1(9Z)) + Myo-Inositol → CMP C9H12N3O8P + H+ + Phosphatidylinositol(16:1(9Z)/16:1(9Z))  (cytosol)
   Genes: CylT029392-RA
   Note: Reaction included by getModelFromHomology

256. CDP-diacylglycerol: myo-inositol 3-phosphatidyl transferase (16:1(9Z)/20:5(5Z,8Z,11Z,14Z,17Z)) (CDIPT_HDE_EPA_c)
   CDP-1,2-diacyl-sn-glycerol(16:1(9Z)/20:5(5Z,8Z,11Z,14Z,17Z)) + Myo-Inositol → CMP C9H12N3O8P + H+ + Phosphatidylinositol(16:1(9Z)/20:5(5Z,8Z,11Z,14Z,17Z))  (cytosol)
   Genes: CylT029392-RA
   Note: Reaction included by getModelFromHomology

257. CDP-diacylglycerol: myo-inositol 3-phosphatidyl transferase (20:5(5Z,8Z,11Z,14Z,17Z)/16:0) (CDIPT_EPA_PALM_c)
   CDP-1,2-diacyl-sn-glycerol(20:5(5Z,8Z,11Z,14Z,17Z)/16:0) + Myo-Inositol → CMP C9H12N3O8P + H+ + Phosphatidylinositol(20:5(5Z,8Z,11Z,14Z,17Z)/16:0)  (cytosol)
   Genes: CylT029392-RA
   Note: Reaction included by getModelFromHomology

258. CDP-diacylglycerol: myo-inositol 3-phosphatidyl transferase (20:5(5Z,8Z,11Z,14Z,17Z)/16:1(9Z)) (CDIPT_EPA_HDE_c)
   CDP-1,2-diacyl-sn-glycerol(20:5(5Z,8Z,11Z,14Z,17Z)/16:1(9Z)) + Myo-Inositol → CMP C9H12N3O8P + H+ + Phosphatidylinositol(20:5(5Z,8Z,11Z,14Z,17Z)/16:1(9Z))  (cytosol)
   Genes: CylT029392-RA
   Note: Reaction included by getModelFromHomology

259. CDP-diacylglycerol: myo-inositol 3-phosphatidyl transferase (20:5(5Z,8Z,11Z,14Z,17Z)/20:5(5Z,8Z,11Z,14Z,17Z)) (CDIPT_EPA_EPA_c)
   CDP-1,2-diacyl-sn-glycerol(20:5(5Z,8Z,11Z,14Z,17Z)/20:5(5Z,8Z,11Z,14Z,17Z)) + Myo-Inositol → CMP C9H12N3O8P + H+ + Phosphatidylinositol(20:5(5Z,8Z,11Z,14Z,17Z)/20:5(5Z,8Z,11Z,14Z,17Z))  (cytosol)
   Genes: CylT029392-RA
   Note: Reaction included by getModelFromHomology

260. CDP-diacylglycerol: myo-inositol 3-phosphatidyl transferase (16:0/18:2(9Z,12Z)) (CDIPT_PALM_LNA_c)
   CDP-1,2-diacyl-sn-glycerol(16:0/18:2(9Z,12Z)) + Myo-Inositol → CMP C9H12N3O8P + H+ + Phosphatidylinositol(16:0/18:2(9Z,12Z))  (cytosol)
   Genes: CylT029392-RA
   Note: Reaction included by getModelFromHomology

261. CDP-diacylglycerol: myo-inositol 3-phosphatidyl transferase (16:1(9Z)/18:2(9Z,12Z)) (CDIPT_HDE_LNA_c)
   CDP-1,2-diacyl-sn-glycerol(16:1(9Z)/18:2(9Z,12Z)) + Myo-Inositol → CMP C9H12N3O8P + H+ + Phosphatidylinositol(16:1(9Z)/18:2(9Z,12Z))  (cytosol)
   Genes: CylT029392-RA
   Note: Reaction included by getModelFromHomology

262. CDP-diacylglycerol: myo-inositol 3-phosphatidyl transferase (18:2(9Z,12Z)/16:0) (CDIPT_LNA_PALM_c)
   CDP-1,2-diacyl-sn-glycerol(18:2(9Z,12Z)/16:0) + Myo-Inositol → CMP C9H12N3O8P + H+ + Phosphatidylinositol(18:2(9Z,12Z)/16:0)  (cytosol)
   Genes: CylT029392-RA
   Note: Reaction included by getModelFromHomology

263. CDP-diacylglycerol: myo-inositol 3-phosphatidyl transferase (18:2(9Z,12Z)/16:1(9Z)) (CDIPT_LNA_HDE_c)
   CDP-1,2-diacyl-sn-glycerol(18:2(9Z,12Z)/16:1(9Z)) + Myo-Inositol → CMP C9H12N3O8P + H+ + Phosphatidylinositol(18:2(9Z,12Z)/16:1(9Z))  (cytosol)
   Genes: CylT029392-RA
   Note: Reaction included by getModelFromHomology

264. CDP-diacylglycerol: myo-inositol 3-phosphatidyl transferase (18:2(9Z,12Z)/18:2(9Z,12Z)) (CDIPT_LNA_LNA_c)
   CDP-1,2-diacyl-sn-glycerol(18:2(9Z,12Z)/18:2(9Z,12Z)) + Myo-Inositol → CMP C9H12N3O8P + H+ + Phosphatidylinositol(18:2(9Z,12Z)/18:2(9Z,12Z))  (cytosol)
   Genes: CylT029392-RA
   Note: Reaction included by getModelFromHomology

265. CDP-diacylglycerol: myo-inositol 3-phosphatidyl transferase (18:2(9Z,12Z)/20:5(5Z,8Z,11Z,14Z,17Z)) (CDIPT_LNA_EPA_c)
   CDP-1,2-diacyl-sn-glycerol(18:2(9Z,12Z)/20:5(5Z,8Z,11Z,14Z,17Z)) + Myo-Inositol → CMP C9H12N3O8P + H+ + Phosphatidylinositol(18:2(9Z,12Z)/20:5(5Z,8Z,11Z,14Z,17Z))  (cytosol)
   Genes: CylT029392-RA
   Note: Reaction included by getModelFromHomology

266. CDP-diacylglycerol: myo-inositol 3-phosphatidyl transferase (20:5(5Z,8Z,11Z,14Z,17Z)/18:2(9Z,12Z)) (CDIPT_EPA_LNA_c)
   CDP-1,2-diacyl-sn-glycerol(20:5(5Z,8Z,11Z,14Z,17Z)/18:2(9Z,12Z)) + Myo-Inositol → CMP C9H12N3O8P + H+ + Phosphatidylinositol(20:5(5Z,8Z,11Z,14Z,17Z)/18:2(9Z,12Z))  (cytosol)
   Genes: CylT029392-RA
   Note: Reaction included by getModelFromHomology

267. 2-lysophosphatidylcholine O-acyl transferase (14:0/14:0) (LPCAT_MYRS_MYRS_sn2_c)
   1-14:0-2-lysophosphatidylcholine + Tetradecanoyl-CoA (n-C14:0CoA) → CoA + Phosphatidylcholine(14:0/14:0)  (cytosol)
   Genes: CylT014181-RA
   Note: Reaction included by getModelFromHomology

268. 2-lysophosphatidylcholine O-acyl transferase (14:0/16:0) (LPCAT_MYRS_PALM_sn2_c)
   1-14:0-2-lysophosphatidylcholine + Palmitoyl-CoA (n-C16:0CoA) → CoA + Phosphatidylcholine(14:0/16:0)  (cytosol)
   Genes: CylT014181-RA
   Note: Reaction included by getModelFromHomology

269. 2-lysophosphatidylcholine O-acyl transferase (14:0/16:1(9Z)) (LPCAT_MYRS_HDE_sn2_c)
   1-14:0-2-lysophosphatidylcholine + Hexadecenoyl-CoA (n-C16:1CoA) → CoA + Phosphatidylcholine(14:0/16:1(9Z))  (cytosol)
   Genes: CylT014181-RA
   Note: Reaction included by getModelFromHomology

270. 2-lysophosphatidylcholine O-acyl transferase (14:0/18:0) (LPCAT_MYRS_STC_sn2_c)
   1-14:0-2-lysophosphatidylcholine + Octadecanoyl-coa → CoA + Phosphatidylcholine(14:0/18:0)  (cytosol)
   Genes: CylT014181-RA
   Note: Reaction included by getModelFromHomology

271. 2-lysophosphatidylcholine O-acyl transferase (14:0/18:1(9Z)) (LPCAT_MYRS_OLE_sn2_c)
   1-14:0-2-lysophosphatidylcholine + Octadecenoyl-CoA (n-C18:1CoA) → CoA + Phosphatidylcholine(14:0/18:1(9Z))  (cytosol)
   Genes: CylT014181-RA
   Note: Reaction included by getModelFromHomology

272. 2-lysophosphatidylcholine O-acyl transferase (14:0/18:2(9Z,12Z)) (LPCAT_MYRS_LNA_sn2_c)
   1-14:0-2-lysophosphatidylcholine + Linoleic coenzyme A → CoA + Phosphatidylcholine(14:0/18:2(9Z,12Z))  (cytosol)
   Genes: CylT014181-RA
   Note: Reaction included by getModelFromHomology

273. 2-lysophosphatidylcholine O-acyl transferase (14:0/18:3(9Z,12Z,15Z)) (LPCAT_MYRS_ALNA_sn2_c)
   1-14:0-2-lysophosphatidylcholine + Alpha-Linolenoyl-CoA → CoA + Phosphatidylcholine(14:0/18:3(9Z,12Z,15Z))  (cytosol)
   Genes: CylT014181-RA
   Note: Reaction included by getModelFromHomology

274. 2-lysophosphatidylcholine O-acyl transferase (14:0/18:3(6Z,9Z,12Z)) (LPCAT_MYRS_GLNA_sn2_c)
   1-14:0-2-lysophosphatidylcholine + Gamma-linolenoyl-CoA → CoA + Phosphatidylcholine(14:0/18:3(6Z,9Z,12Z))  (cytosol)
   Genes: CylT014181-RA
   Note: Reaction included by getModelFromHomology

275. 2-lysophosphatidylcholine O-acyl transferase (14:0/20:5(5Z,8Z,11Z,14Z,17Z)) (LPCAT_MYRS_EPA_sn2_c)
   1-14:0-2-lysophosphatidylcholine + Timnodonyl coenzyme A → CoA + Phosphatidylcholine(14:0/20:5(5Z,8Z,11Z,14Z,17Z))  (cytosol)
   Genes: CylT014181-RA
   Note: Reaction included by getModelFromHomology

276. 2-lysophosphatidylcholine O-acyl transferase (14:0/22:6(4Z,7Z,10Z,13Z,16Z,19Z)) (LPCAT_MYRS_DHA_sn2_c)
   1-14:0-2-lysophosphatidylcholine + Cervonyl coenzyme A → CoA + Phosphatidylcholine(14:0/22:6(4Z,7Z,10Z,13Z,16Z,19Z))  (cytosol)
   Genes: CylT014181-RA
   Note: Reaction included by getModelFromHomology

277. 2-lysophosphatidylcholine O-acyl transferase (14:0/20:4(5Z,8Z,11Z,14Z)) (LPCAT_MYRS_ARA_sn2_c)
   1-14:0-2-lysophosphatidylcholine + C20:4-CoA → CoA + Phosphatidylcholine(14:0/20:4(5Z,8Z,11Z,14Z))  (cytosol)
   Genes: CylT014181-RA
   Note: Reaction included by getModelFromHomology

278. 2-lysophosphatidylcholine O-acyl transferase (16:0/14:0) (LPCAT_PALM_MYRS_sn2_c)
   1-16:0-2-lysophosphatidylcholine + Tetradecanoyl-CoA (n-C14:0CoA) → CoA + Phosphatidylcholine(16:0/14:0)  (cytosol)
   Genes: CylT014181-RA
   Note: Reaction included by getModelFromHomology

279. 2-lysophosphatidylcholine O-acyl transferase (16:0/16:0) (LPCAT_PALM_PALM_sn2_c)
   1-16:0-2-lysophosphatidylcholine + Palmitoyl-CoA (n-C16:0CoA) → CoA + Phosphatidylcholine(16:0/16:0)  (cytosol)
   Genes: CylT014181-RA
   Note: Reaction included by getModelFromHomology

280. 2-lysophosphatidylcholine O-acyl transferase (16:0/16:1(9Z)) (LPCAT_PALM_HDE_sn2_c)
   1-16:0-2-lysophosphatidylcholine + Hexadecenoyl-CoA (n-C16:1CoA) → CoA + Phosphatidylcholine(16:0/16:1(9Z))  (cytosol)
   Genes: CylT014181-RA
   Note: Reaction included by getModelFromHomology

281. 2-lysophosphatidylcholine O-acyl transferase (16:0/18:0) (LPCAT_PALM_STC_sn2_c)
   1-16:0-2-lysophosphatidylcholine + Octadecanoyl-coa → CoA + Phosphatidylcholine(16:0/18:0)  (cytosol)
   Genes: CylT014181-RA
   Note: Reaction included by getModelFromHomology

282. 2-lysophosphatidylcholine O-acyl transferase (16:0/18:1(9Z)) (LPCAT_PALM_OLE_sn2_c)
   1-16:0-2-lysophosphatidylcholine + Octadecenoyl-CoA (n-C18:1CoA) → CoA + Phosphatidylcholine(16:0/18:1(9Z))  (cytosol)
   Genes: CylT014181-RA
   Note: Reaction included by getModelFromHomology

283. 2-lysophosphatidylcholine O-acyl transferase (16:0/18:2(9Z,12Z)) (LPCAT_PALM_LNA_sn2_c)
   1-16:0-2-lysophosphatidylcholine + Linoleic coenzyme A → CoA + Phosphatidylcholine(16:0/18:2(9Z,12Z))  (cytosol)
   Genes: CylT014181-RA
   Note: Reaction included by getModelFromHomology

284. 2-lysophosphatidylcholine O-acyl transferase (16:0/18:3(9Z,12Z,15Z)) (LPCAT_PALM_ALNA_sn2_c)
   1-16:0-2-lysophosphatidylcholine + Alpha-Linolenoyl-CoA → CoA + Phosphatidylcholine(16:0/18:3(9Z,12Z,15Z))  (cytosol)
   Genes: CylT014181-RA
   Note: Reaction included by getModelFromHomology

285. 2-lysophosphatidylcholine O-acyl transferase (16:0/18:3(6Z,9Z,12Z)) (LPCAT_PALM_GLNA_sn2_c)
   1-16:0-2-lysophosphatidylcholine + Gamma-linolenoyl-CoA → CoA + Phosphatidylcholine(16:0/18:3(6Z,9Z,12Z))  (cytosol)
   Genes: CylT014181-RA
   Note: Reaction included by getModelFromHomology

286. 2-lysophosphatidylcholine O-acyl transferase (16:0/20:5(5Z,8Z,11Z,14Z,17Z)) (LPCAT_PALM_EPA_sn2_c)
   1-16:0-2-lysophosphatidylcholine + Timnodonyl coenzyme A → CoA + Phosphatidylcholine(16:0/20:5(5Z,8Z,11Z,14Z,17Z))  (cytosol)
   Genes: CylT014181-RA
   Note: Reaction included by getModelFromHomology

287. 2-lysophosphatidylcholine O-acyl transferase (16:0/22:6(4Z,7Z,10Z,13Z,16Z,19Z)) (LPCAT_PALM_DHA_sn2_c)
   1-16:0-2-lysophosphatidylcholine + Cervonyl coenzyme A → CoA + Phosphatidylcholine(16:0/22:6(4Z,7Z,10Z,13Z,16Z,19Z))  (cytosol)
   Genes: CylT014181-RA
   Note: Reaction included by getModelFromHomology

288. 2-lysophosphatidylcholine O-acyl transferase (16:0/20:4(5Z,8Z,11Z,14Z)) (LPCAT_PALM_ARA_sn2_c)
   1-16:0-2-lysophosphatidylcholine + C20:4-CoA → CoA + Phosphatidylcholine(16:0/20:4(5Z,8Z,11Z,14Z))  (cytosol)
   Genes: CylT014181-RA
   Note: Reaction included by getModelFromHomology

289. 2-lysophosphatidylcholine O-acyl transferase (16:1(9Z)/14:0) (LPCAT_HDE_MYRS_sn2_c)
   1-16:1(9Z)-2-lysophosphatidylcholine + Tetradecanoyl-CoA (n-C14:0CoA) → CoA + Phosphatidylcholine(16:1(9Z)/14:0)  (cytosol)
   Genes: CylT014181-RA
   Note: Reaction included by getModelFromHomology

290. 2-lysophosphatidylcholine O-acyl transferase (16:1(9Z)/16:0) (LPCAT_HDE_PALM_sn2_c)
   1-16:1(9Z)-2-lysophosphatidylcholine + Palmitoyl-CoA (n-C16:0CoA) → CoA + Phosphatidylcholine(16:1(9Z)/16:0)  (cytosol)
   Genes: CylT014181-RA
   Note: Reaction included by getModelFromHomology

291. 2-lysophosphatidylcholine O-acyl transferase (16:1(9Z)/16:1(9Z)) (LPCAT_HDE_HDE_sn2_c)
   1-16:1(9Z)-2-lysophosphatidylcholine + Hexadecenoyl-CoA (n-C16:1CoA) → CoA + Phosphatidylcholine(16:1(9Z)/16:1(9Z))  (cytosol)
   Genes: CylT014181-RA
   Note: Reaction included by getModelFromHomology

292. 2-lysophosphatidylcholine O-acyl transferase (16:1(9Z)/18:0) (LPCAT_HDE_STC_sn2_c)
   1-16:1(9Z)-2-lysophosphatidylcholine + Octadecanoyl-coa → CoA + Phosphatidylcholine(16:1(9Z)/18:0)  (cytosol)
   Genes: CylT014181-RA
   Note: Reaction included by getModelFromHomology

293. 2-lysophosphatidylcholine O-acyl transferase (16:1(9Z)/18:1(9Z)) (LPCAT_HDE_OLE_sn2_c)
   1-16:1(9Z)-2-lysophosphatidylcholine + Octadecenoyl-CoA (n-C18:1CoA) → CoA + Phosphatidylcholine(16:1(9Z)/18:1(9Z))  (cytosol)
   Genes: CylT014181-RA
   Note: Reaction included by getModelFromHomology

294. 2-lysophosphatidylcholine O-acyl transferase (16:1(9Z)/18:2(9Z,12Z)) (LPCAT_HDE_LNA_sn2_c)
   1-16:1(9Z)-2-lysophosphatidylcholine + Linoleic coenzyme A → CoA + Phosphatidylcholine(16:1(9Z)/18:2(9Z,12Z))  (cytosol)
   Genes: CylT014181-RA
   Note: Reaction included by getModelFromHomology

295. 2-lysophosphatidylcholine O-acyl transferase (16:1(9Z)/18:3(9Z,12Z,15Z)) (LPCAT_HDE_ALNA_sn2_c)
   1-16:1(9Z)-2-lysophosphatidylcholine + Alpha-Linolenoyl-CoA → CoA + Phosphatidylcholine(16:1(9Z)/18:3(9Z,12Z,15Z))  (cytosol)
   Genes: CylT014181-RA
   Note: Reaction included by getModelFromHomology

296. 2-lysophosphatidylcholine O-acyl transferase (16:1(9Z)/18:3(6Z,9Z,12Z)) (LPCAT_HDE_GLNA_sn2_c)
   1-16:1(9Z)-2-lysophosphatidylcholine + Gamma-linolenoyl-CoA → CoA + Phosphatidylcholine(16:1(9Z)/18:3(6Z,9Z,12Z))  (cytosol)
   Genes: CylT014181-RA
   Note: Reaction included by getModelFromHomology

297. 2-lysophosphatidylcholine O-acyl transferase (16:1(9Z)/20:5(5Z,8Z,11Z,14Z,17Z)) (LPCAT_HDE_EPA_sn2_c)
   1-16:1(9Z)-2-lysophosphatidylcholine + Timnodonyl coenzyme A → CoA + Phosphatidylcholine(16:1(9Z)/20:5(5Z,8Z,11Z,14Z,17Z))  (cytosol)
   Genes: CylT014181-RA
   Note: Reaction included by getModelFromHomology

298. 2-lysophosphatidylcholine O-acyl transferase (16:1(9Z)/22:6(4Z,7Z,10Z,13Z,16Z,19Z)) (LPCAT_HDE_DHA_sn2_c)
   1-16:1(9Z)-2-lysophosphatidylcholine + Cervonyl coenzyme A → CoA + Phosphatidylcholine(16:1(9Z)/22:6(4Z,7Z,10Z,13Z,16Z,19Z))  (cytosol)
   Genes: CylT014181-RA
   Note: Reaction included by getModelFromHomology

299. 2-lysophosphatidylcholine O-acyl transferase (16:1(9Z)/20:4(5Z,8Z,11Z,14Z)) (LPCAT_HDE_ARA_sn2_c)
   1-16:1(9Z)-2-lysophosphatidylcholine + C20:4-CoA → CoA + Phosphatidylcholine(16:1(9Z)/20:4(5Z,8Z,11Z,14Z))  (cytosol)
   Genes: CylT014181-RA
   Note: Reaction included by getModelFromHomology